Methane metabolism in Streptococcus uberis (strain ATCC BAA-854 / 0140J)
Subsystem of Path2Models BMID000000141797, a genome-scale metabolic model of Streptococcus uberis (strain ATCC BAA-854 / 0140J). It holds 25 reactions and 47 genes.
The model assigns no subsystems; reactions are grouped by the KEGG pathway of their KEGG reaction, so a group may be only a fragment of its pathway. Arrows are two-way because the pipeline did not curate directions.

1. D-fructose-1,6-bisphosphate D-glyceraldehyde-3-phosphate-lyase (glycerone-phosphate-forming) (MNXR2184_i), EC 4.1.2.13
   D-fructofuranose 1,6-bisphosphate(4-) ⇌ D-glyceraldehyde 3-phosphate + glycerone phosphate  (intracellular)
   Genes: SUB0330 or MetaCyc_GJ7D_367_MONOMER

2. ATP:glycerone phosphotransferase (MNXR1537_i), EC 2.7.1.29
   H(+) + ADP + glycerone phosphate ⇌ ATP + glycerone  (intracellular)
   Genes: SUB0541 or SUB0543 or SUB0544 or MetaCyc_GJ7D_585_MONOMER or MetaCyc_GJ7D_586_MONOMER

3. ATP:D-fructose-6-phosphate 1-phosphotransferase (MNXR39694_i), EC 2.7.1.11
   H(+) + D-fructofuranose 1,6-bisphosphate(4-) + ADP ⇌ ATP + beta-D-fructofuranose 6-phosphate(2-)  (intracellular)
   Genes: SUB1001 or SUB0619 or MetaCyc_GJ7D_1039_MONOMER

4. D-Fructose-1,6-bisphosphate 1-phosphohydrolase (MNXR39683_i), EC 3.1.3.11
   H2O + D-fructofuranose 1,6-bisphosphate(4-) ⇌ beta-D-fructofuranose 6-phosphate(2-) + phosphate  (intracellular)
   Genes: SUB0619 or SUB1001 or MetaCyc_GJ7D_661_MONOMER

5. D-arabino-hex-3-ulose-6-phosphate isomerase (MNXR36673_i), EC 5.3.1.27
   beta-D-fructofuranose 6-phosphate(2-) ⇌ D-arabino-hex-3-ulose 6-phosphate(2-)  (intracellular)
   Genes: SUB0286 or MetaCyc_GJ7D_317_MONOMER

6. D-arabino-hex-3-ulose-6-phosphate formaldehyde-lyase (D-ribulose-5-phosphate-forming) (MNXR5933_i), EC 4.1.2.-, 4.1.2.43
   D-ribulose 5-phosphate(2-) + formaldehyde ⇌ D-arabino-hex-3-ulose 6-phosphate(2-)  (intracellular)

7. 3-Phosphoserine:2-oxoglutarate aminotransferase (MNXR32268_i), EC 2.6.1.52
   2-oxoglutarate + O-phospho-L-serine ⇌ 3-phospho-hydroxypyruvate + L-glutamate  (intracellular)
   Genes: SUB0445 or MetaCyc_GJ7D_488_MONOMER

8. 3-Phospho-D-glycerate:NAD+ 2-oxidoreductase (MNXR4184_i), EC 1.1.1.95
   H(+) + NADH(2-) + 3-phospho-hydroxypyruvate ⇌ 3-phospho-D-glycerate + NAD(+)  (intracellular)
   Genes: SUB0447 or MetaCyc_GJ7D_490_MONOMER

9. 2-Phospho-D-glycerate 2,3-phosphomutase (MNXR4195_i), EC 5.4.2.1, 5.4.2.4
   3-phospho-D-glycerate ⇌ 2-phospho-D-glycerate  (intracellular)
   Genes: SUB0594 or SUB0838 or SUB0839 or SUB1263 or SUB1509 or MetaCyc_GJ7D_635_MONOMER or MetaCyc_GJ7D_879_MONOMER or MetaCyc_GJ7D_880_MONOMER or MetaCyc_GJ7D_1550_MONOMER or MetaCyc_GJ7D_1297_MONOMER

10. 2-phospho-D-glycerate hydro-lyase (phosphoenolpyruvate-forming) (MNXR1898_i), EC 4.2.1.11
   H2O + phosphoenolpyruvate ⇌ 2-phospho-D-glycerate  (intracellular)
   Genes: SUB0655 or MetaCyc_GJ7D_698_MONOMER

11. ATP:(R)-glycerate 2-phosphotransferase (MNXR2757_i), EC 2.7.1.165, 2.7.1.31
   H(+) + 2-phospho-D-glycerate + ADP ⇌ D-glycerate + ATP  (intracellular)
   Genes: MetaCyc_GJ7D_1764_MONOMER

12. Formate:NAD+ oxidoreductase (MNXR2200_i), EC 1.2.1.2
   formate + NAD(+) ⇌ NADH(2-) + CO(2)  (intracellular)

13. phosphate:oxaloacetate carboxy-lyase (adding phosphate;phosphoenolpyruvate-forming) (MNXR4381_i), EC 4.1.1.31
   H(+) + oxaloacetate + phosphate ⇌ CO(2) + H2O + phosphoenolpyruvate  (intracellular)
   Genes: SUB0602 or SUB1583

14. pyruvate:ferredoxin 2-oxidoreductase (CoA-acetylating) (MNXR56605_i), EC 1.2.7.-, 1.2.7.1
   H(+) + CO(2) + reduced ferredoxin + acetyl-CoA(4-) ⇌ CoA + oxidized ferredoxin + pyruvate  (intracellular)
   Genes: SUB0160 or SUB1100 or SUB1101 or SUB1102 or SUB1103 or SUB1568

15. ATP:pyruvate,water phosphotransferase (MNXR4414_i), EC 2.7.9.2
   H2O + pyruvate + ATP ⇌ 2 H(+) + AMP + phosphoenolpyruvate + phosphate  (intracellular)
   Genes: SUB1000

16. (S)-malate:NAD+ oxidoreductase (MNXR3464_i), EC 1.1.1.299, 1.1.1.37, 1.1.1.38
   H(+) + NADH(2-) + oxaloacetate ⇌ NAD(+) + (S)-malate  (intracellular)
   Genes: MetaCyc_GJ7D_919_MONOMER

17. (S)-Malate:CoA ligase (ADP-forming) (MNXR9750_i), EC 6.2.1.9
   CoA + ATP + (S)-malate ⇌ (S)-malyl-CoA + ADP + phosphate  (intracellular)

18. (3S)-3-carboxy-3-hydroxypropanoyl-CoA glyoxylate-lyase (acetyl-CoA-forming) (MNXR7109_i), EC 4.1.3.24
   acetyl-CoA(4-) + glyoxylate ⇌ (S)-malyl-CoA  (intracellular)

19. O-phospho-L-serine phosphohydrolase (MNXR4486_i), EC 3.1.3.2, 3.1.3.26, 3.1.3.3, 3.1.3.8
   H2O + O-phospho-L-serine ⇌ L-serine + phosphate  (intracellular)
   Genes: SUB0651

20. 5,10-Methylenetetrahydrofolate:glycine hydroxymethyltransferase (MNXR2619_i), EC 2.1.2.1
   (6R)-5,10-methylenetetrahydrofolate + H2O + glycine ⇌ L-serine + (6S)-5,6,7,8-tetrahydrofolate  (intracellular)
   Genes: SUB0874 or MetaCyc_GJ7D_914_MONOMER

21. 5,10-methylenetetrahydromethanopterin:glycine hydroxymethyltransferase (MNXR18595_i), EC 2.1.2.-, 2.1.2.1
   H2O + glycine + 5,10-methylenetetrahydromethanopterin(3-) ⇌ L-serine + 5,6,7,8-tetrahydromethanopterin(3-)  (intracellular)
   Genes: SUB0874

22. L-Serine:glyoxylate aminotransferase (MNXR5465_i), EC 2.6.1.45
   L-serine + glyoxylate ⇌ glycine + 3-hydroxypyruvate  (intracellular)
   Genes: SUB0874

23. acetyl-CoA:phosphate acetyltransferase (MNXR4502_i), EC 2.3.1.8
   CoA + acetyl phosphate(2-) ⇌ acetyl-CoA(4-) + phosphate  (intracellular)
   Genes: SUB0855 or MetaCyc_GJ7D_895_MONOMER

24. ATP:acetate phosphotransferase (MNXR390_i), EC 2.7.2.1, 2.7.2.15
   acetyl phosphate(2-) + ADP ⇌ acetate + ATP  (intracellular)
   Genes: SUB0126 or MetaCyc_GJ7D_160_MONOMER

25. S-(hydroxymethyl)glutathione synthase (MNXR2064_i), EC 4.4.1.22
   formaldehyde + glutathione ⇌ S-(hydroxymethyl)glutathione(1-)  (intracellular)